One subsystem of GCA_006742065.1 (dienerlab/2026_strain_course), a genome-scale metabolic model of an organism or community that the file does not name: 4 reactions and 4 genes.

1. L-methionine methanethiol-lyase (deaminating;2-oxobutanoate-forming), EC 4.4.1.11
   H2O + L-Methionine -> NH3 + MTTL + 2-Oxobutyrate  (cytosol)
   Genes: AP019716_1_1580 or AP019716_1_280 or AP019716_1_548
   KEGG R00654; MetaNetX MNXR101474

2. Selenomethionine methanethiol-lyase (deaminating), EC 4.4.1.1
   H2O + Selenomethionine <-> NH3 + 2-Oxobutyrate + Methaneselenol  (cytosol)
   Genes: AP019716_1_1580 or AP019716_1_280 or AP019716_1_524 or AP019716_1_548
   KEGG R04770; MetaNetX MNXR109104

3. L-methionine methanethiol-lyase, EC 4.4.1.11
   L-Methionine <-> MTTL + 2-Aminobut-2-enoate  (cytosol)
   Genes: AP019716_1_1580 or AP019716_1_280 or AP019716_1_548
   KEGG R08635; MetaNetX MNXR112155

4. 2-Aminobut-2-enoate aminohydrolase (spontaneous), EC 4.4.1.1
   H2O + 2-Aminobut-2-enoate -> NH3 + 2-Oxobutyrate  (cytosol)
   Genes: AP019716_1_1580 or AP019716_1_280 or AP019716_1_524 or AP019716_1_548
   KEGG R08637; MetaNetX MNXR112157

Genes: AP019716_1_1580, AP019716_1_280, AP019716_1_548, AP019716_1_524

Subsystem: dimethyl sulfide biosynthesis from methionine